A KEGG organism pathway
Organism: Amycolatopsis sp. EV170708-02-1 (Prokaryotes > Bacteria > Actinomycetota > Amycolatopsis)
Projected from a reference pathway through KEGG orthologs, so not all of it need apply to this organism.

Genes
- htpG (MJQ72_34620): (GenBank) molecular chaperone HtpG [K04079]
- MJQ72_30245: Hsp20/alpha crystallin family protein [K13993]

This pathway is Protein processing in endoplasmic reticulum - Amycolatopsis sp. EV170708-02-1.
KEGG pathway amye04141
Class: Genetic Information Processing > Folding, sorting and degradation
